AGORA2 Staphylococcus aureus M0602: Lysine metabolism
Organism: Staphylococcus aureus M0602
8 reactions and 8 genes.

reaction | equation | compartment | EC | gene rule | PMID
4-hydroxy-tetrahydrodipicolinate synthase | L-Aspartate 4-semialdehyde + Pyruvate <=> 4-hydroxy-tetrahydrodipicolinate + H2O + H+ | cytosol | - | 1158689.3.919.peg | -
4-hydroxy-tetrahydrodipicolinate reductase | 4-hydroxy-tetrahydrodipicolinate + H+ + NADH <=> H2O + NAD+ + 2,3,4,5-Tetrahydrodipicolinate | cytosol | - | 1158689.3.920.peg | -
L,L-diaminopimelate aminotransferase (irreversible) | L-glutamate + H2O + H+ + 2,3,4,5-Tetrahydrodipicolinate => LL-2,6-Diaminoheptanedioate + 2-Oxoglutarate | cytosol | - | 1158689.3.921.peg | -
diaminopimelate epimerase | LL-2,6-Diaminoheptanedioate <=> meso-2,6-Diaminoheptanedioate | cytosol | 5.1.1.7 | U31_RS08675 | -
diaminopimelate decarboxylase | meso-2,6-Diaminoheptanedioate + H+ => CO2 + L-lysine | cytosol | 4.1.1.20 | 1158689.3.1264_21.peg | -
lysine decarboxylase | H+ + L-lysine => 1,5-Diaminopentane + CO2 | cytosol | 4.1.1.18 | U31_RS17630 | -
Acetyl-L,L-diaminopimelate aminotransferase | 2-Oxoglutarate + N6-Acetyl-LL-2,6-diaminoheptanedioate <=> N Acetyl L 2 amino 6 oxopimelate + L-glutamate | cytosol | 2.6.1.- | 1158689.3.922.peg | -
N-acetyl-L,L-diaminopimelate deacetylase irreversible | H2O + N6-Acetyl-LL-2,6-diaminoheptanedioate => LL-2,6-Diaminoheptanedioate + Acetate | cytosol | - | 1158689.3.923_18.peg | -

Genes: 1158689.3.921.peg, 1158689.3.920.peg, 1158689.3.919.peg, 1158689.3.922.peg, 1158689.3.923_18.peg, 1158689.3.1264_21.peg, U31_RS08675, U31_RS17630